Pathway: Metabolic pathways - Bubalus bubalis (water buffalo) (part 2 of 15)
KEGG pathway bbub01100
Organism: Bubalus bubalis (water buffalo) (Eukaryotes > Animals > Mammals > Artiodactyla)
Genes are placed on KEGG's reference pathway by orthology. The organism may not use every step.

## N-glycan precursor biosynthesis (module M00055, complete in this genome)
Step 1: Dolichyl phosphate <=> N-Acetyl-D-glucosaminyldiphosphodolichol. UDP-N-acetyl-alpha-D-glucosamine + Dolichyl phosphate <=> UMP + N-Acetyl-D-glucosaminyldiphosphodolichol (R05969, EC 2.7.8.15). Catalysed by UDP-N-acetylglucosamine--dolichyl-phosphate N-acetylglucosaminephosphotransferase: DPAGT1 (102392195).
Step 2: N-Acetyl-D-glucosaminyldiphosphodolichol <=> N,N'-Chitobiosyldiphosphodolichol. UDP-N-acetyl-D-glucosamine + N-Acetyl-D-glucosaminyldiphosphodolichol <=> UDP + N,N'-Chitobiosyldiphosphodolichol (R05970, EC 2.4.1.141). Catalysed by beta-1,4-N-acetylglucosaminyltransferase: ALG13 (102394468); beta-1,4-N-acetylglucosaminyltransferase: ALG14 (102391730).
Step 3: N,N'-Chitobiosyldiphosphodolichol <=> (GlcNAc)2 (Man)1 (PP-Dol)1. GDP-D-mannose + N,N'-Chitobiosyldiphosphodolichol <=> GDP + G00003 (R05972, EC 2.4.1.142). Catalysed by beta-1,4-mannosyltransferase: ALG1 (102393158).
Step 4: (GlcNAc)2 (Man)1 (PP-Dol)1 <=> (GlcNAc)2 (Man)2 (PP-Dol)1. GDP-D-mannose + G00003 <=> GDP + G00004 (R05973, EC 2.4.1.132). Catalysed by alpha-1,3/alpha-1,6-mannosyltransferase: ALG2 (102397326).
Step 5: (GlcNAc)2 (Man)2 (PP-Dol)1 <=> (GlcNAc)2 (Man)3 (PP-Dol)1. GDP-D-mannose + G00004 <=> GDP + G00005 (R06238, EC 2.4.1.257). Catalysed by alpha-1,3/alpha-1,6-mannosyltransferase: ALG2.
Step 6: (GlcNAc)2 (Man)3 (PP-Dol)1 <=> (GlcNAc)2 (Man)4 (PP-Dol)1. G00005 + GDP-D-mannose <=> G10526 + GDP (R06127, EC 2.4.1.131). Catalysed by alpha-1,2-mannosyltransferase: ALG11 (102389261).
Step 7: (GlcNAc)2 (Man)4 (PP-Dol)1 <=> (GlcNAc)2 (Man)5 (PP-Dol)1. G10526 + GDP-D-mannose <=> G00006 + GDP (R06128, EC 2.4.1.131). Catalysed by alpha-1,2-mannosyltransferase: ALG11.
Step 8: (GlcNAc)2 (Man)5 (PP-Dol)1 <=> (GlcNAc)2 (Man)6 (PP-Dol)1. Dolichyl phosphate D-mannose + G00006 <=> Dolichyl phosphate + G10595 (R06258, EC 2.4.1.258). Catalysed by alpha-1,3-mannosyltransferase: ALG3 (102402457).
Step 9: (GlcNAc)2 (Man)6 (PP-Dol)1 <=> (GlcNAc)2 (Man)7 (PP-Dol)1. Dolichyl phosphate D-mannose + G10595 <=> Dolichyl phosphate + G10596 (R06259, EC 2.4.1.259). Catalysed by alpha-1,2-mannosyltransferase: ALG9 (102408785).
Step 10: (GlcNAc)2 (Man)7 (PP-Dol)1 <=> (GlcNAc)2 (Man)8 (PP-Dol)1. Dolichyl phosphate D-mannose + G10596 <=> Dolichyl phosphate + G10597 (R06260, EC 2.4.1.260). Catalysed by alpha-1,6-mannosyltransferase: ALG12 (102403805).
Step 11: (GlcNAc)2 (Man)8 (PP-Dol)1 <=> (GlcNAc)2 (Man)9 (PP-Dol)1. Dolichyl phosphate D-mannose + G10597 <=> Dolichyl phosphate + G00007 (R06261, EC 2.4.1.261). Catalysed by alpha-1,2-mannosyltransferase: ALG9.
Step 12: From the substrate of step 1: Dolichyl phosphate <=> Dolichyl beta-D-glucosyl phosphate. UDP-glucose + Dolichyl phosphate <=> UDP + Dolichyl beta-D-glucosyl phosphate (R01005, EC 2.4.1.117). Catalysed by dolichyl-phosphate beta-glucosyltransferase: ALG5 (102410823).
Step 13: Dolichyl beta-D-glucosyl phosphate + (GlcNAc)2 (Man)9 (PP-Dol)1 <=> (Glc)1 (GlcNAc)2 (Man)9 (PP-Dol)1. Dolichyl D-glucosyl phosphate + G00007 <=> Dolichyl phosphate + G10598 (R06262, EC 2.4.1.267). Catalysed by alpha-1,3-glucosyltransferase: ALG6 (102415071).
Step 14: (Glc)1 (GlcNAc)2 (Man)9 (PP-Dol)1 <=> (Glc)2 (GlcNAc)2 (Man)9 (PP-Dol)1. Dolichyl D-glucosyl phosphate + G10598 <=> Dolichyl phosphate + G10599 (R06263, EC 2.4.1.265). Catalysed by alpha-1,3-glucosyltransferase: ALG8 (102408295).
Step 15: (Glc)2 (GlcNAc)2 (Man)9 (PP-Dol)1 <=> (Glc)3 (GlcNAc)2 (Man)9 (PP-Dol)1. Dolichyl D-glucosyl phosphate + G10599 <=> Dolichyl phosphate + G00008 (R06264, EC 2.4.1.256). Catalysed by alpha-1,2-glucosyltransferase: ALG10 (102406990).

## Pentose phosphate pathway (Pentose phosphate cycle) (module M00004, complete in this genome)
Step 1: beta-D-Glucose 6-phosphate <=> D-Glucono-1,5-lactone 6-phosphate. beta-D-Glucose 6-phosphate + NADP+ <=> D-Glucono-1,5-lactone 6-phosphate + NADPH + H+ (R02736, EC 1.1.1.363, 1.1.1.49). Catalysed by glucose-6-phosphate 1-dehydrogenase: G6PD (102393742); hexose-6-phosphate dehydrogenase: H6PD (102403227). Alternatively: beta-D-Glucose 6-phosphate + NAD+ <=> D-Glucono-1,5-lactone 6-phosphate + NADH + H+ (R10907, EC 1.1.1.363). Catalysed by glucose-6-phosphate 1-dehydrogenase: G6PD.
Step 2: D-Glucono-1,5-lactone 6-phosphate <=> 6-Phospho-D-gluconate. D-Glucono-1,5-lactone 6-phosphate + H2O <=> 6-Phospho-D-gluconate (R02035, EC 3.1.1.31). Catalysed by 6-phosphogluconolactonase: PGLS (102397079); hexose-6-phosphate dehydrogenase: H6PD.
Step 3: 6-Phospho-D-gluconate <=> D-Ribulose 5-phosphate. 6-Phospho-D-gluconate + NADP+ <=> D-Ribulose 5-phosphate + CO2 + NADPH + H+ (R01528, EC 1.1.1.44). Catalysed by 6-phosphogluconate dehydrogenase: PGD (102412248). Alternatively: 6-Phospho-D-gluconate + NAD+ <=> D-Ribulose 5-phosphate + CO2 + NADH + H+ (R10221, EC 1.1.1.343). Catalysed by 6-phosphogluconate dehydrogenase: PGD.
Step 4: D-Ribulose 5-phosphate <=> D-Xylulose 5-phosphate (R01529, EC 5.1.3.1). Catalysed by ribulose-phosphate 3-epimerase: RPE (102407726).
Step 5: From the product of step 3: D-Ribulose 5-phosphate <=> D-Ribose 5-phosphate. D-Ribose 5-phosphate <=> D-Ribulose 5-phosphate (R01056, EC 5.3.1.6). Catalysed by ribose 5-phosphate isomerase A: RPIA (102405708).
Step 6: D-Ribose 5-phosphate + D-Xylulose 5-phosphate <=> Sedoheptulose 7-phosphate + D-Glyceraldehyde 3-phosphate. Sedoheptulose 7-phosphate + D-Glyceraldehyde 3-phosphate <=> D-Ribose 5-phosphate + D-Xylulose 5-phosphate (R01641, EC 2.2.1.1). Catalysed by transketolase: TKTL1 (102404465), TKT (102408257), TKTL2 (112586262).
Step 7: Sedoheptulose 7-phosphate + D-Glyceraldehyde 3-phosphate <=> D-Erythrose 4-phosphate + D-Fructose 6-phosphate (R08575, EC 2.2.1.2). Catalysed by transaldolase: TALDO1 (102401547).
Step 8: D-Erythrose 4-phosphate + D-Xylulose 5-phosphate <=> D-Fructose 6-phosphate + D-Glyceraldehyde 3-phosphate. D-Fructose 6-phosphate + D-Glyceraldehyde 3-phosphate <=> D-Erythrose 4-phosphate + D-Xylulose 5-phosphate (R01067, EC 2.2.1.1). Catalysed by transketolase: TKTL1, TKT, TKTL2.
Step 9: D-Fructose 6-phosphate <=> alpha-D-Glucose 6-phosphate. alpha-D-Glucose 6-phosphate <=> D-Fructose 6-phosphate (R13199, EC 5.3.1.9). Catalysed by glucose-6-phosphate isomerase: GPI (102403908).
Step 10: alpha-D-Glucose 6-phosphate <=> beta-D-Glucose 6-phosphate (R02739, EC 5.3.1.9). Catalysed by glucose-6-phosphate isomerase: GPI.

## Glycolysis (Embden-Meyerhof pathway), glucose => pyruvate (module M00001, complete in this genome)
Step 1: alpha-D-Glucose <=> alpha-D-Glucose 6-phosphate. ATP + alpha-D-Glucose <=> ADP + alpha-D-Glucose 6-phosphate (R01786, EC 2.7.1.1, 2.7.1.2). Catalysed by hexokinase: HK1 (102406489), HKDC1 (102407034), HK3 (102408948), HK2 (102414046); glucokinase: GCK (102398970). Alternatively: alpha-D-Glucose + ADP <=> alpha-D-Glucose 6-phosphate + AMP (R09085, EC 2.7.1.147). Catalysed by ADP-dependent glucokinase: ADPGK (102410724).
Step 2: alpha-D-Glucose 6-phosphate <=> D-Fructose 6-phosphate. Reaction R13199 (GPI), as in step 9 of module M00004.
Step 3: D-Fructose 6-phosphate <=> D-Fructose 1,6-bisphosphate. ATP + D-Fructose 6-phosphate <=> ADP + D-Fructose 1,6-bisphosphate (R00756, EC 2.7.1.11). Catalysed by 6-phosphofructokinase 1: PFKM (102394383), PFKP (102400527), PFKL (102410841).
Step 4: D-Fructose 1,6-bisphosphate <=> Glycerone phosphate + D-Glyceraldehyde 3-phosphate (R01068, EC 4.1.2.13). Catalysed by fructose-bisphosphate aldolase, class I: ALDOA (102400602), ALDOC (102402072), ALDOB (102402317).
Step 5: Glycerone phosphate <=> D-Glyceraldehyde 3-phosphate. D-Glyceraldehyde 3-phosphate <=> Glycerone phosphate (R01015, EC 5.3.1.1). Catalysed by triosephosphate isomerase (TIM): TPI1 (102416481).
Step 6: D-Glyceraldehyde 3-phosphate <=> 3-Phospho-D-glyceroyl phosphate. D-Glyceraldehyde 3-phosphate + Orthophosphate + NAD+ <=> 3-Phospho-D-glyceroyl phosphate + NADH + H+ (R01061, EC 1.2.1.12). Catalysed by glyceraldehyde 3-phosphate dehydrogenase (phosphorylating): GAPDH (102404028); glyceraldehyde-3-phosphate dehydrogenase (phosphorylating), spermatogenic: GAPDHS (102389051).
Step 7: 3-Phospho-D-glyceroyl phosphate <=> 3-Phospho-D-glycerate. ATP + 3-Phospho-D-glycerate <=> ADP + 3-Phospho-D-glyceroyl phosphate (R01512, EC 2.7.2.3). Catalysed by phosphoglycerate kinase: PGK1 (102392495), PGK2 (102394421).
Step 8: 3-Phospho-D-glycerate <=> 2-Phospho-D-glycerate. 2-Phospho-D-glycerate <=> 3-Phospho-D-glycerate (R01518, EC 5.4.2.11). Catalysed by 2,3-bisphosphoglycerate-dependent phosphoglycerate mutase: PGAM1 (102401203), 102402980, PGAM2 (102415985); bisphosphoglycerate/phosphoglycerate mutase: BPGM (102402470).
Step 9: 2-Phospho-D-glycerate <=> Phosphoenolpyruvate. 2-Phospho-D-glycerate <=> Phosphoenolpyruvate + H2O (R00658, EC 4.2.1.11). Catalysed by enolase 1/2/3: ENO2 (102389367), ENO1 (102400524), ENO3 (102413593); enolase 4: ENO4 (102405807).
Step 10: Phosphoenolpyruvate <=> Pyruvate. ATP + Pyruvate <=> ADP + Phosphoenolpyruvate (R00200, EC 2.7.1.40). Catalysed by pyruvate kinase: PKM (102415788); pyruvate kinase isozymes R/L: PKLR (102393826).

## O-glycan biosynthesis, mannose type (core M3) (module M00872, complete in this genome)
Step 1: Dolichyl phosphate D-mannose + [Protein]-L-serine <=> (Man)1 (Ser/Thr)1. Dolichyl phosphate D-mannose + [Protein]-L-serine <=> Dolichyl phosphate + G13027 (R07620, EC 2.4.1.109). Catalysed by dolichyl-phosphate-mannose-protein mannosyltransferase: POMT2 (102395712), POMT1 (102406851).
Step 2: (Man)1 (Ser/Thr)1 <=> (GlcNAc)1 (Man)1 (Ser/Thr)1. UDP-N-acetyl-D-glucosamine + G13027 <=> UDP + G13087 (R11407, EC 2.4.1.312). Catalysed by protein O-mannose beta-1,4-N-acetylglucosaminyltransferase: POMGNT2 (102403309).
Step 3: (GlcNAc)1 (Man)1 (Ser/Thr)1 <=> O-mannose core M3. G13087 + UDP-N-acetyl-D-galactosamine <=> O-mannose core M3 + UDP (R12292, EC 2.4.1.313). Catalysed by beta-1,3-N-acetylgalactosaminyltransferase 2: B3GALNT2 (102403318).
Step 4: O-mannose core M3 <=> Phospho-core M3. O-mannose core M3 + ATP <=> Phospho-core M3 + ADP (R12293, EC 2.7.1.183). Catalysed by glycoprotein-mannosyl O6-kinase: POMK (102404277).
Step 5: New starting compound: CTP + D-Ribitol 5-phosphate <=> CDP-ribitol. CTP + D-Ribitol 5-phosphate <=> Diphosphate + CDP-ribitol (R02921, EC 2.7.7.40). Catalysed by D-ribitol-5-phosphate cytidylyltransferase: CRPPA (102408185).
Step 6: CDP-ribitol + Phospho-core M3 <=> (GalNAc)1 (GlcNAc)1 (Man)1 (Rib-ol)1 (P)2 (Ser/Thr)1. Phospho-core M3 + CDP-ribitol <=> G13093 + CMP (R12294, EC 2.7.8.-). Catalysed by fukutin: FKTN (102407669).
Step 7: (GalNAc)1 (GlcNAc)1 (Man)1 (Rib-ol)1 (P)2 (Ser/Thr)1 <=> (GalNAc)1 (GlcNAc)1 (Man)1 (Rib-ol)2 (P)3 (Ser/Thr)1. G13093 + CDP-ribitol <=> G13094 + CMP (R12295, EC 2.7.8.-). Catalysed by fukutin-related protein: FKRP (102405213).
Step 8: (GalNAc)1 (GlcNAc)1 (Man)1 (Rib-ol)2 (P)3 (Ser/Thr)1 <=> (GalNAc)1 (GlcNAc)1 (Man)1 (Rib-ol)2 (Xyl)1 (P)3 (Ser/Thr)1. UDP-D-xylose + G13094 <=> UDP + G13095 (R12244, EC 2.4.2.61). Catalysed by alpha-dystroglycan beta1,4-xylosyltransferase: RXYLT1 (102406645).
Step 9: (GalNAc)1 (GlcNAc)1 (Man)1 (Rib-ol)2 (Xyl)1 (P)3 (Ser/Thr)1 <=> (GalNAc)1 (GlcA)1 (GlcNAc)1 (Man)1 (Rib-ol)2 (Xyl)1 (P)3 (Ser/Thr)1. G13095 + UDP-D-glucuronate <=> G13096 + UDP (R12296, EC 2.4.1.-). Catalysed by beta-1,4-glucuronyltransferase 1: B4GAT1 (102412589).
Step 10: (GalNAc)1 (GlcA)1 (GlcNAc)1 (Man)1 (Rib-ol)2 (Xyl)1 (P)3 (Ser/Thr)1 <=> (GalNAc)1 (GlcA)1 (GlcNAc)1 (Man)1 (Rib-ol)2 (Xyl)2 (P)3 (Ser/Thr)1. G13096 + UDP-D-xylose <=> G13097 + UDP (R12297, EC 2.4.2.-). Catalysed by glycosyltransferase-like protein LARGE: LARGE1 (102398982), LARGE2 (102403363).
Step 11: (GalNAc)1 (GlcA)1 (GlcNAc)1 (Man)1 (Rib-ol)2 (Xyl)2 (P)3 (Ser/Thr)1 <=> (GalNAc)1 (GlcA)2 (GlcNAc)1 (Man)1 (Rib-ol)2 (Xyl)2 (P)3 (Ser/Thr)1. G13097 + UDP-D-glucuronate <=> G13098 + UDP (R12298, EC 2.4.1.-). Catalysed by glycosyltransferase-like protein LARGE: LARGE1, LARGE2.

## De novo purine biosynthesis, PRPP + glutamine => IMP (module M00048, complete in this genome)
Step 1: 5-Phospho-alpha-D-ribose 1-diphosphate + L-Glutamine <=> 5-Phosphoribosylamine. 5-Phosphoribosylamine + Diphosphate + L-Glutamate <=> L-Glutamine + 5-Phospho-alpha-D-ribose 1-diphosphate + H2O (R01072, EC 2.4.2.14). Catalysed by amidophosphoribosyltransferase: PPAT (102394145).
Step 2: 5-Phosphoribosylamine <=> 5'-Phosphoribosylglycinamide. ATP + 5-Phosphoribosylamine + Glycine <=> ADP + Orthophosphate + 5'-Phosphoribosylglycinamide (R04144, EC 6.3.4.13). Catalysed by phosphoribosylamine--glycine ligase / phosphoribosylglycinamide formyltransferase / phosphoribosylformylglycinamidine cyclo-ligase: GART (102392383).
Step 3: 5'-Phosphoribosylglycinamide <=> 5'-Phosphoribosyl-N-formylglycinamide. 10-Formyltetrahydrofolate + 5'-Phosphoribosylglycinamide <=> Tetrahydrofolate + 5'-Phosphoribosyl-N-formylglycinamide (R04325, EC 2.1.2.2). Catalysed by phosphoribosylamine--glycine ligase / phosphoribosylglycinamide formyltransferase / phosphoribosylformylglycinamidine cyclo-ligase: GART.
Step 4: 5'-Phosphoribosyl-N-formylglycinamide <=> 2-(Formamido)-N1-(5'-phosphoribosyl)acetamidine. ATP + 5'-Phosphoribosyl-N-formylglycinamide + L-Glutamine + H2O <=> ADP + Orthophosphate + 2-(Formamido)-N1-(5'-phosphoribosyl)acetamidine + L-Glutamate (R04463, EC 6.3.5.3). Catalysed by phosphoribosylformylglycinamidine synthase: PFAS (102411755).
Step 5: 2-(Formamido)-N1-(5'-phosphoribosyl)acetamidine <=> Aminoimidazole ribotide. ATP + 2-(Formamido)-N1-(5'-phosphoribosyl)acetamidine <=> ADP + Orthophosphate + Aminoimidazole ribotide (R04208, EC 6.3.3.1). Catalysed by phosphoribosylamine--glycine ligase / phosphoribosylglycinamide formyltransferase / phosphoribosylformylglycinamidine cyclo-ligase: GART.
Step 6: Aminoimidazole ribotide <=> 5-Carboxyamino-1-(5-phospho-D-ribosyl)imidazole. Reaction R07404. No gene is listed for this step.
Step 7: 5-Carboxyamino-1-(5-phospho-D-ribosyl)imidazole <=> 1-(5-Phospho-D-ribosyl)-5-amino-4-imidazolecarboxylate. Reaction R07405. No gene is listed for this step.
  Alternative to steps 6-7: Aminoimidazole ribotide <=> 1-(5-Phospho-D-ribosyl)-5-amino-4-imidazolecarboxylate. 1-(5-Phospho-D-ribosyl)-5-amino-4-imidazolecarboxylate <=> Aminoimidazole ribotide + CO2 (R04209, EC 4.1.1.21). Catalysed by phosphoribosylaminoimidazole carboxylase / phosphoribosylaminoimidazole-succinocarboxamide synthase: PAICS (102392736).
Step 8: 1-(5-Phospho-D-ribosyl)-5-amino-4-imidazolecarboxylate <=> 1-(5'-Phosphoribosyl)-5-amino-4-(N-succinocarboxamide)-imidazole. ATP + 1-(5-Phospho-D-ribosyl)-5-amino-4-imidazolecarboxylate + L-Aspartate <=> ADP + Orthophosphate + 1-(5'-Phosphoribosyl)-5-amino-4-(N-succinocarboxamide)-imidazole (R04591, EC 6.3.2.6). Catalysed by phosphoribosylaminoimidazole carboxylase / phosphoribosylaminoimidazole-succinocarboxamide synthase: PAICS.
Step 9: 1-(5'-Phosphoribosyl)-5-amino-4-(N-succinocarboxamide)-imidazole <=> 1-(5'-Phosphoribosyl)-5-amino-4-imidazolecarboxamide. 1-(5'-Phosphoribosyl)-5-amino-4-(N-succinocarboxamide)-imidazole <=> Fumarate + 1-(5'-Phosphoribosyl)-5-amino-4-imidazolecarboxamide (R04559, EC 4.3.2.2). Catalysed by adenylosuccinate lyase: 102389658, ADSL (102390488).
Step 10: 1-(5'-Phosphoribosyl)-5-amino-4-imidazolecarboxamide <=> 1-(5'-Phosphoribosyl)-5-formamido-4-imidazolecarboxamide. 10-Formyltetrahydrofolate + 1-(5'-Phosphoribosyl)-5-amino-4-imidazolecarboxamide <=> Tetrahydrofolate + 1-(5'-Phosphoribosyl)-5-formamido-4-imidazolecarboxamide (R04560, EC 2.1.2.3). Catalysed by phosphoribosylaminoimidazolecarboxamide formyltransferase / IMP cyclohydrolase: ATIC (102410931).
Step 11: 1-(5'-Phosphoribosyl)-5-formamido-4-imidazolecarboxamide <=> IMP. IMP + H2O <=> 1-(5'-Phosphoribosyl)-5-formamido-4-imidazolecarboxamide (R01127, EC 3.5.4.10). Catalysed by phosphoribosylaminoimidazolecarboxamide formyltransferase / IMP cyclohydrolase: ATIC.

## Lysine degradation, lysine => saccharopine => acetoacetyl-CoA (module M00032, complete in this genome)
Step 1: L-Lysine <=> N6-(L-1,3-Dicarboxypropyl)-L-lysine. N6-(L-1,3-Dicarboxypropyl)-L-lysine + NADP+ + H2O <=> L-Lysine + 2-Oxoglutarate + NADPH + H+ (R00716, EC 1.5.1.8). Catalysed by alpha-aminoadipic semialdehyde synthase: AASS (102394960).
Step 2: N6-(L-1,3-Dicarboxypropyl)-L-lysine <=> L-2-Aminoadipate 6-semialdehyde. N6-(L-1,3-Dicarboxypropyl)-L-lysine + NAD+ + H2O <=> L-Glutamate + L-2-Aminoadipate 6-semialdehyde + NADH + H+ (R02313, EC 1.5.1.9). Catalysed by alpha-aminoadipic semialdehyde synthase: AASS.
Step 3: L-2-Aminoadipate 6-semialdehyde <=> L-2-Aminoadipate. L-2-Aminoadipate 6-semialdehyde + NAD+ + H2O <=> L-2-Aminoadipate + NADH + H+ (R03102, EC 1.2.1.31). Catalysed by aldehyde dehydrogenase family 7 member A1: ALDH7A1 (102391870). Alternatively: L-2-Aminoadipate 6-semialdehyde + NADP+ + H2O <=> L-2-Aminoadipate + NADPH + H+ (R03103, EC 1.2.1.31). Catalysed by aldehyde dehydrogenase family 7 member A1: ALDH7A1.
Step 4: L-2-Aminoadipate <=> 2-Oxoadipate. L-2-Aminoadipate + 2-Oxoglutarate <=> 2-Oxoadipate + L-Glutamate (R01939, EC 2.6.1.39). Catalysed by kynurenine/2-aminoadipate aminotransferase: 102395547, 102415820.
Step 5: 2-Oxoadipate + Enzyme N6-(lipoyl)lysine => [Dihydrolipoyllysine-residue succinyltransferase] S-glutaryldihydrolipoyllysine. 2-Oxoadipate + Enzyme N6-(lipoyl)lysine <=> [Dihydrolipoyllysine-residue succinyltransferase] S-glutaryldihydrolipoyllysine + CO2 (R01940, EC 1.2.4.-). Catalysed by 2-oxoadipate dehydrogenase E1 component: DHTKD1 (102411718). Alternatively: 2-Oxoadipate + Thiamin diphosphate <=> 4-Carboxy-1-hydroxybutyryl-ThPP + CO2 (R13166, EC 1.2.4.-). Catalysed by 2-oxoadipate dehydrogenase E1 component: DHTKD1. Then: 4-Carboxy-1-hydroxybutyryl-ThPP + Enzyme N6-(lipoyl)lysine <=> [Dihydrolipoyllysine-residue succinyltransferase] S-glutaryldihydrolipoyllysine + Thiamin diphosphate (R13167, EC 1.2.4.-). Catalysed by 2-oxoadipate dehydrogenase E1 component: DHTKD1.
Step 6: [Dihydrolipoyllysine-residue succinyltransferase] S-glutaryldihydrolipoyllysine => Glutaryl-CoA. Glutaryl-CoA + Enzyme N6-(dihydrolipoyl)lysine <=> CoA + [Dihydrolipoyllysine-residue succinyltransferase] S-glutaryldihydrolipoyllysine (R02571, EC 2.3.1.61). Catalysed by 2-oxoglutarate dehydrogenase E2 component (dihydrolipoamide succinyltransferase): DLST (102415987).
  Alternative to steps 5-6: 2-Oxoadipate <=> Glutaryl-CoA. 2-Oxoadipate + CoA + NAD+ <=> Glutaryl-CoA + CO2 + NADH + H+ (R01933, EC 1.2.1.-). Catalysed by dihydrolipoyl dehydrogenase: DLD (102413084); 2-oxoglutarate dehydrogenase E2 component (dihydrolipoamide succinyltransferase): DLST; 2-oxoadipate dehydrogenase E1 component: DHTKD1.
Step 7: New starting compound: Enzyme N6-(dihydrolipoyl)lysine <=> Enzyme N6-(lipoyl)lysine. Enzyme N6-(dihydrolipoyl)lysine + NAD+ <=> Enzyme N6-(lipoyl)lysine + NADH + H+ (R07618, EC 1.8.1.4). Catalysed by dihydrolipoyl dehydrogenase: DLD.
Step 8: From the product of step 6: Glutaryl-CoA <=> Crotonoyl-CoA. Glutaryl-CoA + Electron-transferring flavoprotein <=> Crotonoyl-CoA + Reduced electron-transferring flavoprotein + CO2 (R02488, EC 1.3.8.6). Catalysed by glutaryl-CoA dehydrogenase: GCDH (102414256).
Step 9: Crotonoyl-CoA <=> (S)-3-Hydroxybutanoyl-CoA. Reaction R03026 (ECHS1, EHHADH, HADHA), as in step 26 of module M00087.
Step 10: (S)-3-Hydroxybutanoyl-CoA <=> Acetoacetyl-CoA. Reaction R01975 (HADH, EHHADH), as in step 27 of module M00087.

## Methionine salvage pathway (module M00034, complete in this genome)
Step 1: L-Methionine <=> S-Adenosyl-L-methionine. Orthophosphate + Diphosphate + S-Adenosyl-L-methionine <=> ATP + L-Methionine + H2O (R00177, EC 2.5.1.6). Catalysed by S-adenosylmethionine synthetase: MAT2A (102392679), MAT2B (102403811), MAT1A (102414032).
Step 2: S-Adenosyl-L-methionine <=> S-Adenosylmethioninamine. S-Adenosyl-L-methionine + H+ <=> S-Adenosylmethioninamine + CO2 (R00178, EC 4.1.1.50). Catalysed by S-adenosylmethionine decarboxylase: AMD1 (102392273), 102415885.
Step 3: S-Adenosylmethioninamine <=> 5'-Methylthioadenosine. S-Adenosylmethioninamine + Putrescine <=> 5'-Methylthioadenosine + Spermidine (R01920, EC 2.5.1.16). Catalysed by spermidine synthase: SRM (102416324).
Step 4: 5'-Methylthioadenosine <=> 5-Methylthio-D-ribose. Reaction R01401. No gene is listed for this step.
Step 5: 5-Methylthio-D-ribose <=> S-Methyl-5-thio-D-ribose 1-phosphate. Reaction R04143. No gene is listed for this step.
  Alternative to steps 4-5: 5'-Methylthioadenosine <=> S-Methyl-5-thio-D-ribose 1-phosphate. 5'-Methylthioadenosine + Orthophosphate <=> Adenine + S-Methyl-5-thio-D-ribose 1-phosphate (R01402, EC 2.4.2.28). Catalysed by 5'-methylthioadenosine phosphorylase: MTAP (102405993); purine-nucleoside/S-methyl-5'-thioadenosine phosphorylase / adenosine deaminase: LACC1 (102392932).
Step 6: S-Methyl-5-thio-D-ribose 1-phosphate <=> S-Methyl-5-thio-D-ribulose 1-phosphate (R04420, EC 5.3.1.23). Catalysed by methylthioribose-1-phosphate isomerase: MRI1 (102405848).
Step 7: S-Methyl-5-thio-D-ribulose 1-phosphate <=> 2,3-Diketo-5-methylthiopentyl-1-phosphate. S-Methyl-5-thio-D-ribulose 1-phosphate <=> 2,3-Diketo-5-methylthiopentyl-1-phosphate + H2O (R07392, EC 4.2.1.109). Catalysed by methylthioribulose-1-phosphate dehydratase: APIP (102407564).
Step 8: 2,3-Diketo-5-methylthiopentyl-1-phosphate <=> 2-Hydroxy-3-keto-5-methylthiopentenyl-1-phosphate. Reaction R07393. No gene is listed for this step.
Step 9: 2-Hydroxy-3-keto-5-methylthiopentenyl-1-phosphate <=> 1,2-Dihydroxy-5-(methylthio)pent-1-en-3-one. Reaction R07394. No gene is listed for this step.
  Alternative to steps 8-9: 2,3-Diketo-5-methylthiopentyl-1-phosphate <=> 1,2-Dihydroxy-5-(methylthio)pent-1-en-3-one. 2,3-Diketo-5-methylthiopentyl-1-phosphate + H2O <=> 1,2-Dihydroxy-5-(methylthio)pent-1-en-3-one + Orthophosphate (R07395, EC 3.1.3.77). Catalysed by enolase-phosphatase E1: ENOPH1 (102399199).
Step 10: 1,2-Dihydroxy-5-(methylthio)pent-1-en-3-one <=> 4-Methylthio-2-oxobutanoic acid. 1,2-Dihydroxy-5-(methylthio)pent-1-en-3-one + Oxygen <=> 4-Methylthio-2-oxobutanoic acid + Formate (R07364, EC 1.13.11.54). Catalysed by 1,2-dihydroxy-3-keto-5-methylthiopentene dioxygenase: ADI1 (102406448).
Step 11: 4-Methylthio-2-oxobutanoic acid <=> L-Methionine. 4-Methylthio-2-oxobutanoic acid + L-Glutamate <=> L-Methionine + 2-Oxoglutarate (R07396, EC 2.6.1.5). Catalysed by tyrosine aminotransferase: TAT (102410958).

## Leucine degradation, leucine => acetoacetate + acetyl-CoA (module M00036, complete in this genome)
Step 1: L-Leucine <=> 4-Methyl-2-oxopentanoate. L-Leucine + 2-Oxoglutarate <=> 4-Methyl-2-oxopentanoate + L-Glutamate (R01090, EC 2.6.1.42). Catalysed by branched-chain amino acid aminotransferase: BCAT1 (102394814), BCAT2 (102397375).
Step 2: 4-Methyl-2-oxopentanoate + Enzyme N6-(lipoyl)lysine => [Dihydrolipoyllysine-residue (2-methylpropanoyl)transferase] S-(3-methylbutanoyl)dihydrolipoyllysine. 4-Methyl-2-oxopentanoate + Thiamin diphosphate <=> 3-Methyl-1-hydroxybutyl-ThPP + CO2 (R07601, EC 1.2.4.4). Catalysed by 2-oxoisovalerate dehydrogenase E1 component subunit alpha: BCKDHA (102412125); 2-oxoisovalerate dehydrogenase E1 component subunit beta: BCKDHB (102399961). Then: 3-Methyl-1-hydroxybutyl-ThPP + Enzyme N6-(lipoyl)lysine <=> [Dihydrolipoyllysine-residue (2-methylpropanoyl)transferase] S-(3-methylbutanoyl)dihydrolipoyllysine + Thiamin diphosphate (R07602, EC 1.2.4.4). Catalysed by 2-oxoisovalerate dehydrogenase E1 component subunit alpha: BCKDHA; 2-oxoisovalerate dehydrogenase E1 component subunit beta: BCKDHB.
Step 3: [Dihydrolipoyllysine-residue (2-methylpropanoyl)transferase] S-(3-methylbutanoyl)dihydrolipoyllysine <=> 3-Methylbutanoyl-CoA + Enzyme N6-(dihydrolipoyl)lysine. 3-Methylbutanoyl-CoA + Enzyme N6-(dihydrolipoyl)lysine <=> CoA + [Dihydrolipoyllysine-residue (2-methylpropanoyl)transferase] S-(3-methylbutanoyl)dihydrolipoyllysine (R04097, EC 2.3.1.168). Catalysed by 2-oxoisovalerate dehydrogenase E2 component (dihydrolipoyl transacylase): DBT (102400708).
Step 4: Enzyme N6-(dihydrolipoyl)lysine <=> Enzyme N6-(lipoyl)lysine. Reaction R07618 (DLD), as in step 7 of module M00032.
Step 5: From the product of step 3: 3-Methylbutanoyl-CoA <=> 3-Methylcrotonyl-CoA. 3-Methylbutanoyl-CoA + FAD <=> 3-Methylcrotonyl-CoA + FADH2 (R04095, EC 1.3.8.4, 1.3.8.7). Catalysed by acyl-CoA dehydrogenase: ACADM, 123465897; isovaleryl-CoA dehydrogenase: IVD (102392497).
Step 6: 3-Methylcrotonyl-CoA <=> 3-Methylglutaconyl-CoA. ATP + 3-Methylcrotonyl-CoA + HCO3- <=> ADP + Orthophosphate + 3-Methylglutaconyl-CoA (R04138, EC 6.4.1.4). Catalysed by 3-methylcrotonyl-CoA carboxylase alpha subunit: MCCC1 (102408513); 3-methylcrotonyl-CoA carboxylase beta subunit: MCCC2 (102414673).
Step 7: 3-Methylglutaconyl-CoA <=> (S)-3-Hydroxy-3-methylglutaryl-CoA. (S)-3-Hydroxy-3-methylglutaryl-CoA <=> 3-Methylglutaconyl-CoA + H2O (R02085, EC 4.2.1.18). Catalysed by methylglutaconyl-CoA hydratase: AUH (102411980).
Step 8: (S)-3-Hydroxy-3-methylglutaryl-CoA <=> Acetoacetate. (S)-3-Hydroxy-3-methylglutaryl-CoA <=> Acetyl-CoA + Acetoacetate (R01360, EC 4.1.3.4). Catalysed by hydroxymethylglutaryl-CoA lyase: HMGCLL1 (102393854), HMGCL (102396563).

## Gluconeogenesis, oxaloacetate => fructose-6P (module M00003, complete in this genome)
Step 1: Oxaloacetate <=> Phosphoenolpyruvate. GTP + Oxaloacetate <=> GDP + Phosphoenolpyruvate + CO2 (R00431, EC 4.1.1.32). Catalysed by phosphoenolpyruvate carboxykinase (GTP): PCK2 (102398474), PCK1 (102401675). Alternatively: ITP + Oxaloacetate <=> IDP + Phosphoenolpyruvate + CO2 (R00726, EC 4.1.1.32). Catalysed by phosphoenolpyruvate carboxykinase (GTP): PCK2, PCK1.
Step 2: Phosphoenolpyruvate <=> 2-Phospho-D-glycerate. Reaction R00658 (ENO2, ENO1, ENO3, ENO4), as in step 9 of module M00001.
Step 3: 2-Phospho-D-glycerate <=> 3-Phospho-D-glycerate. Reaction R01518 (PGAM1, 102402980, PGAM2, BPGM), as in step 8 of module M00001.
Step 4: 3-Phospho-D-glycerate <=> 3-Phospho-D-glyceroyl phosphate. Reaction R01512 (PGK1, PGK2), as in step 7 of module M00001.
Step 5: 3-Phospho-D-glyceroyl phosphate <=> D-Glyceraldehyde 3-phosphate. Reaction R01061 (GAPDH, GAPDHS), as in step 6 of module M00001.
Step 6: D-Glyceraldehyde 3-phosphate <=> Glycerone phosphate. Reaction R01015 (TPI1), as in step 5 of module M00001.
Step 7: Glycerone phosphate + D-Glyceraldehyde 3-phosphate <=> D-Fructose 1,6-bisphosphate. Reaction R01068 (ALDOA, ALDOC, ALDOB), as in step 4 of module M00001.
Step 8: D-Fructose 1,6-bisphosphate <=> D-Fructose 6-phosphate. D-Fructose 1,6-bisphosphate + H2O <=> D-Fructose 6-phosphate + Orthophosphate (R00762, EC 3.1.3.11). Catalysed by fructose-1,6-bisphosphatase I: FBP2 (102400051), FBP1 (102400386).

## N-glycan biosynthesis, complex type (module M00075, complete in this genome)
Step 1: (GlcNAc)3 (Man)5 (Asn)1 <=> (GlcNAc)3 (Man)3 (Asn)1. G00013 + 2 H2O <=> G00014 + 2 alpha-D-Mannose (R05984, EC 3.2.1.114). Catalysed by alpha-mannosidase II: MAN2A2 (102393495), MAN2A1 (102396245).
Step 2: (GlcNAc)3 (Man)3 (Asn)1 <=> (GlcNAc)4 (Man)3 (Asn)1. UDP-N-acetyl-D-glucosamine + G00014 <=> UDP + G00015 (R05985, EC 2.4.1.143). Catalysed by alpha-1,6-mannosyl-glycoprotein beta-1,2-N-acetylglucosaminyltransferase: MGAT2 (102408675).
Step 3: (GlcNAc)4 (Man)3 (Asn)1 <=> (GlcNAc)5 (Man)3 (Asn)1. UDP-N-acetyl-D-glucosamine + G00015 <=> UDP + G00019 (R05986, EC 2.4.1.144). Catalysed by beta-1,4-mannosyl-glycoprotein beta-1,4-N-acetylglucosaminyltransferase: MGAT3 (102394207).
Step 4: From the product of step 2: (GlcNAc)4 (Man)3 (Asn)1 <=> (GlcNAc)5 (Man)3 (Asn)1. UDP-N-acetyl-D-glucosamine + G00015 <=> UDP + G00020 (R05987, EC 2.4.1.145). Catalysed by alpha-1,3-mannosylglycoprotein beta-1,4-N-acetylglucosaminyltransferase A/B: MGAT4D (102391083), 102408630, MGAT4A (102415249), MGAT4B (102415462).
Step 5: (GlcNAc)5 (Man)3 (Asn)1 <=> (GlcNAc)6 (Man)3 (Asn)1. UDP-N-acetyl-D-glucosamine + G00020 <=> UDP + G00021 (R05991, EC 2.4.1.155). Catalysed by alpha-1,3(6)-mannosylglycoprotein beta-1,6-N-acetyl-glucosaminyltransferase: MGAT5 (102393516); mannosyl alpha-1,6-glycoprotein beta-1,6-N-acetyl-glucosaminyltransferase, isozyme B: MGAT5B (102392676).
